One subsystem of SRR9222373.asm1 (Gibbons-Lab/2021_microbiome_course_data), a genome-scale metabolic model of an organism or community that the file does not name: 3 reactions and 3 genes.
The model file names no subsystems; reactions are grouped by the subsystem or pathway that their identifiers have in BiGG, VMH, KEGG or MetaCyc, so a group may be only a fragment of its pathway.

reaction | equation | compartment | EC | gene rule | PMID
GDOCBIK | Adenosyl cobinamide + GTP <-> Adenosyl cobinamide phosphate + GDP + H+ | cytosol | - | k141_47_551 | -
SAMU3 | S-Adenosyl-L-methionine + 7 H+ + Uroporphyrinogen III -> S-Adenosyl-L-homocysteine + Precorrin-1 | cytosol | - | k141_52_70 or k141_52_73 | -
ALMPC | S-Adenosyl-L-methionine + Precorrin-1 -> S-Adenosyl-L-homocysteine + Dihydrosirohydrochlorin + 8 H+ | cytosol | - | k141_52_73 | -

Genes: k141_52_73, k141_47_551, k141_52_70

Subsystem: Vitamin B12 and protoheme metabolism